Pathway: Cationic antimicrobial peptide (CAMP) resistance - Dokdonia sp. Dokd-P16
KEGG pathway dod01503
Organism: Dokdonia sp. Dokd-P16 (Prokaryotes > Bacteria > Bacteroidota > Dokdonia)
The steps and any description are KEGG's general ones. This genome's genes are matched to them by orthology.
Class: Human Diseases > Drug resistance: antimicrobial

Interactions and regulation (reference wiring, genes placed by orthology)
Key: -> activation, -| inhibition, => induced expression, =| repressed expression, --- binding, -+- dissociation, ..> indirect effect, -/- lost interaction, ... state change.
DCS32_15940 [acrA]/DCS32_11725 [acrA] --- DCS32_03960 [tolC]/DCS32_03405 [tolC]/DCS32_07965 [tolC]
DCS32_14580 [lpxA] -> KDO2-lipid A

Genes
DCS32_15300: N-acetylmuramoyl-L-alanine amidase [K01448; EC 3.5.1.28]
DCS32_11985: N-acetylmuramoyl-L-alanine amidase [K01448; EC 3.5.1.28]
DCS32_11315: serine protease [K04771; EC 3.4.21.107]
DCS32_11395: peptidylprolyl isomerase [K03767; EC 5.2.1.8]
DCS32_15940: efflux RND transporter periplasmic adaptor subunit [K03585]
DCS32_11725: efflux RND transporter periplasmic adaptor subunit [K03585]
DCS32_03960: transporter [K12340]
DCS32_03405: transporter [K12340]
DCS32_07965: transporter [K12340]
DCS32_14580: acyl-ACP--UDP-N-acetylglucosamine O-acyltransferase [K00677; EC 2.3.1.129]
